One subsystem of AGORA2 Escherichia coli MA6, a genome-scale metabolic model of Escherichia coli MA6, version 2.01: 575 reactions and 120 genes.

- ATP + Water => ADP + proton + hydrogenphosphate in the cytosol. Demand for ATP, Cytosolic, no gene assigned. MetaNetX MNXR892.
- => DNA replication in the cytosol. DNA replication, encoded by (WP_001295576.1 or BE28_RS15120) and BE28_RS05820 and BE28_RS20960 and unknown genes and BE28_RS01845 and (WP_000059116.1 or BE28_RS02375) and unknown gene and (BE28_RS09690 or WP_001281251.1) and unknown gene and BE28_RS16810 and (BE28_RS02390 or WP_000072067.1) and unknown gene and BE28_RS08855 and BE28_RS22705 and BE28_RS20200 and unknown gene and (BE28_RS25170 or WP_000290823.1 or BE28_RS31870 or BE28_RS28640 or BE28_RS00540 or WP_000126695.1) and BE28_RS01245 and BE28_RS02380 and BE28_RS05890 and (WP_000833626.1 or BE28_RS05665 or WP_000016225.1 or WP_000783684.1 or WP_000761783.1 or WP_000918827.1).
- => Protein biosynthesis in the cytosol. Protein biosynthesis, encoded by BE28_RS07940 and BE28_RS01000 and BE28_RS04575 and BE28_RS04605 and BE28_RS04600 and BE28_RS04300 and BE28_RS04580 and BE28_RS12930 and BE28_RS23475 and BE28_RS04545 and BE28_RS11975 and BE28_RS18620 and BE28_RS02890 and BE28_RS05190 and BE28_RS04555 and BE28_RS24490 and BE28_RS04510 and BE28_RS0126425 and BE28_RS22685 and BE28_RS04560 and BE28_RS05090 and BE28_RS08900 and BE28_RS04540 and BE28_RS04565 and BE28_RS04570 and BE28_RS02895 and BE28_RS05085 and BE28_RS04525 and BE28_RS04535 and BE28_RS04515 and BE28_RS12920 and (BE28_RS04615 or BE28_RS21890) and BE28_RS04905 and BE28_RS05670 and BE28_RS24495 and BE28_RS03225 and BE28_RS04585 and BE28_RS12910 and BE28_RS04530 and BE28_RS04520 and BE28_RS04620 and BE28_RS22780 and BE28_RS04595 and BE28_RS04480 and unknown gene and BE28_RS04630 and BE28_RS04590 and BE28_RS12915 and BE28_RS04625 and BE28_RS0128190 and BE28_RS04550 and BE28_RS00175 and BE28_RS13315 and BE28_RS04900 and unknown gene and BE28_RS04640 and BE28_RS24485 and BE28_RS07955 and BE28_RS00995 and BE28_RS08390 and BE28_RS10425 and BE28_RS01005 and (WP_000004459.1 or BE28_RS04670) and BE28_RS24230 and BE28_RS20660 and BE28_RS18445 and BE28_RS12925 and (BE28_RS21885 or BE28_RS01240 or BE28_RS17400) and BE28_RS20190 and BE28_RS02370 and BE28_RS04475 and BE28_RS12170 and unknown gene and BE28_RS03220 and BE28_RS07615 and BE28_RS0125605 and unknown gene.
- => RNA transcription in the cytosol. RNA transcription, encoded by BE28_RS00985 and unknown genes and BE28_RS08115 and unknown gene and BE28_RS00990 and (WP_000437371.1 or BE28_RS05660) and BE28_RS05715 and BE28_RS09240 and BE28_RS04635 and BE28_RS07950 and (WP_000239733.1 or BE28_RS02365) and (BE28_RS05170 or WP_001031057.1).
Boundary reactions, cytosol, leaves the system: 4-Hydroxy-benzyl alcohol; 5-deoxyribose; 5-Methylthio-D-ribose; S-Adenosyl-4-methylthio-2-oxobutanoate; glycolaldehyde; Hydroquinone; Sodium; Biotin; 5-Deoxyadenosine; glycine betaine; KDO(2)-lipid IV(A) with laurate; [ThiS protein].
Boundary reactions, cytosol, both ways: 4,5-dihydroxy-2,3-pentanedione; Produced biomass; 5,6-Dimethylbenzimidazole; Sulfur; Thiocarboxy-[ThiS protein].
Boundary reactions, extracellular space, both ways: 1,5-Diaminopentane; 1-hydroxy S-ibuprofen; 1-hydroxy S-ibuprofen-glucuronide; 1-OH-midazolam-glucuronide; 1-OH-midazolam; 2-Dehydro-3-deoxy-D-gluconate; 2-Demethylmenaquinone 8; 2-hydroxy-atorvastatin-acid / ortho-hydroxy-atorvastatin acid; 2-hydroxy-atorvastatin-acyl-glucuronide; 2-hydroxy-atorvastatin-lactone / ortho-hydroxy-atorvastatin lactone; 2-hydroxy-atorvastatin-lactone-glucuronide; 2-hydroxy-S-ibuprofen; 2-hydroxy S-ibuprofen-glucuronide; 2-Oxobutanoate; 2-Hydroxycarbamazepine; 2-Hydroxy Carbamazepine Glucuronide; 2-Hydroxymetronidazole; 2-Hydroxymetronidazole Glucuronide; L-dopa; 3-hydroxy S-ibuprofen; 3-hydroxy S-ibuprofen-glucuronide; 3-methoxy-acetaminophen; 3-Hydroxycarbamazepine; 3-Hydroxy Carbamazepine Glucuronide; 3-Hydroxydesloratadine; 3-Hydroxydesloratadine Glucuronide; 3-Hydroxy N-Desethylamiodarone (3-Hydroxy_MDEA) (M8); 3-Hydroxy N-Desethylamiodarone Glucuronide (3-Hydroxy_MDEA_Glc) (M15); 3-Hydroxymorphinan; 3-Hydroxymorphinan O-Glucuronide; 4-Aminobutanoate; 4-Aminobenzoate; 4-Dehydroxytempol; 4-Dehydroxytempol 1-O-Glucuronide; 4-OH-midazolam-glucuronide; 4-Hydroxydiclofenac; 4-Hydroxydiclofenac Glucuronide; 4-Hydroxybenzyl Ketoprofen; 4-Hydroxybenzyl Ketoprofen Glucuronide; 4-Hydroxy Levamisole (M1); 4-Hydroxy Levamisole Glucuronide; 4-Hydroxymethamphetamine; 4-Hydroxymethamphetamine Glucuronide; 4-Hydroxypropanolol; 4-Hydroxypropranolol Glucuronide; 4-Hydroxytriazolam; 4-Hydroxy Triazolam Glucuronide; 4-Hydroxyvoriconazole; 4-Hydroxyvoriconazole Glucuronide; 4-OH-midazolam; 5-Aminosalicylic Acid (Mesalamine); 5-Fluorouracil; 5-Methyltetrahydrofolate; 5-Hydroxy-Sulfapyridine; 5-Hydroxy-Sulfapyridine-O-Glucuronide; 5-hydroxy-fluvastatin; 5-hydroxy-fluvastatin-glucuronide; 6-beta-OH-gliclazide; 6-beta-OH-gliclazide-glucuronide; 6-hydroxy-fluvastatin; 6-hydroxy-fluvastatin-glucuronide; 7-Aminoclonazepam; 7-beta-OH-gliclazide; 7-beta-OH-gliclazide-glucuronide; 7-Dehydrochenodeoxycholate; 3alpha,12alpha-Dihydroxy-7-oxo-5beta-cholanate; 7-hydroxy-Efavirenz; 7-hydroxy-Efavirenz Glucuronide; 8,14-Dihydroxyefavirenz; 8,14-Dihydroxyefavirenz Glucuronide; 8-hydroxy-Efavirenz; 8-hydroxy-Efavirenz Glucuronide; chenodeoxycholate; L-cysteate(1-); N-Hydroxylated Phenacetin; N-Hydroxylated Phenacetin Glucuronide; R-6-Hydroxywarfarin; R-6-Hydroxywarfarin Glucuronate; R-7-Hydroxywarfarin; R-7-Hydroxy Warfarin Glucuronate; R-8-Hydroxywarfarin; R-8-Hydroxywarfarin Glucuronate; S-4-Hydroxywarfarin; S-4-Hydroxywarfarin Glucuronate; S-6-Hydroxywarfarin; S-6-Hydroxywarfarin Glucuronate; Acetate; N-Acetyl-5-Aminosalicylic Acid; Acetyl 4-Aminobenzoylglycine; Acetyl 4-Aminobenzoylglycine Glucuronide; Acetaldehyde; N-acetyl-D-glucosamine; N-Acetylisoniazid; acetaminophen/ paracetamol; Acetaminophen Glucuronide; Acetaminophen glucuronide; Adenosine; Adenosylcobalamin; 2-Oxoglutarate; D-alanine; L-alanine; L-alanyl-L-aspartate; L-alanyl-L-glutamine; L-alanyl-L-glutamate; L-alanylglycine; L-alanyl-L-histidine; L-alanyl-L-leucine; L-alanyl-L-threonine; Allantoin; 4-Hydroxyalprazolam; 4-Hydroxyalprazolam Glucuronide; Alpha-Hydroxyalprazolam; Alpha-Hydroxyalprazolam Glucuronide; Desmethylalfentanil (AM14); Desmethylalfentanil Glucuronide (AM14 Glucuronide); AM1c (cyclosporine); AM1c-glucuronide (cyclosporine); N-(4-Hydroxyphenyl)Propanamide (AM5); N-(4-Hydroxyphenyl)Propanamide Glucuronide (AM5 Glucuronide); Desmethylnoralfentanil (AM6); Desmethylnoralfentanil Glucuronide (AM6 Glucuronide); Amiodarone; Carboxylamiodarone (M12); Carboxylamiodarone Glucuronide (M19); Amiodarone Glucuronide (M16); 4-Aminobenzoylglycine; 4-Aminobenzoylglycine Glucuronide; Oxidation Product Of M3 M6; Amantadine M6 Glucuronide; 7-Amino Nitrozepam; L-arabinose; Arbutin; L-arginine; L-asparagine; arsenite; arsenate; L-aspartate; atorvastatin-acid; atorvastatin-acyl-glucuronide / G2; atorvastatin-ether-glucuronide -G1; atorvastatin-lactone; atorvastatin-lactone-ether-glucuronide / G3; (Bis-(P-Hydroxyphenyl)-Pyridyl-2-Methane; Bis-(P-Hydroxy-Phenyl)-Pyridyl-2-Methane Glucuronide; BILR 355; BILR M10; BILR M12; BILR M14; BILR M15; BILR M16.
Boundary reactions, extracellular space, both ways: BILR M7; Bosentan; Bosentan Glucuronide; Biotin; butanesulfonate; benzoate; Benzoic Acid Glucuronide; Benzamide; calcium(2+); S-carboxy ibuprofen; S-carboxy ibuprofen glucuronide; Cob(I)alamin; Cob(II)alamin; Carbamazepine; Carbamazepine Glucuronide; Cadmium; CD6168; CD6168 Glucuronide; L-cysteinylglycine; Chloramphenicol; Chloramphenicol 3-Glucuronide; Choline; Cholate; Citrate; Chloride; Celecoxib; Carboxycelecoxib; Carboxycelecoxib Glucuronide; Celecoxib Glucuronide; Clopidogrel Carboxylic Acid; Clopidogrel Acyl-Beta-D-Glucuronide; Carbon dioxide; Co2+; L-Carnitine; cerivastatin-M1; cerivastatin-M23; cytosine; crotonobetaine; Cu2+; cerivastatin-M1-glucuronide; cerivastatin-M23-glucuronide; Cyanate; Cytidine; Clonazepam; Deaminated Amiodarone (M5); Deaminated Amiodarone Glucuronide (M14); 2-deoxyadenosine; Diclofenac; Diclofenac Acyl Glucuronide; deoxycholic acid; Deoxycytidine; Di-N-Desethylamiodarone (DDEA); Di-N-Desethylamiodarone Glucuronide Conjugate (DDEA_Glc); Desmethylastemizole; Desmethylastemozole Glucuronide; Gemcitabine; 2,2-Difluorodeoxyuridine; glycochenodeoxycholate; Deoxyguanosine; 2,3-dihydroxicinnamic acid; 3-(2,3-Dihydroxyphenyl)propanoate; Digoxin; Digoxin 16-Glucuronide; Deoxyinosine; Deleobuvir; Deleobuvir Glucuronide; Dimethylamine; Dimethyl sulfide; Dimethyl sulfoxide; 5-O-Desmethyl Donepezil; 6-O-Desmethyldonepezil; Donepezil Metabolite M11; Donepezil Metabolite M12; Donepezil Metabolite M13; Donepezil Metabolite M14; Donepezil Metabolite M9; Etravarine Dihydroxylated (M4, M5, M6); Etravarine Dihydroxylated Glucuronide; Dihydroxyvoriconazole; Dihydroxyvoriconazole Glucuronide; Dopamine; 2-deoxy-D-ribose; Deoxyuridine; Dextrorphan; Dextrorphan O-Glucuronide; Efavirenz; Efavirenz Glucuronide; Eltrombopag; Eltrombopag Glucuronide (M2); Eltrombopag M3 (Glucuronide Conjugate); Eltrombopag M4 (Glucuronide Conjugate); Estradiol c; 17beta-estradiol 3-glucosiduronic acid; Estriol c; 16-Glucuronide-estriol; Estrone cytosol; estrone 3-glucosiduronic acid; Ethanolamine; ethanesulfonate; Ethanol; Ezetimibe; Ezetimibe Glucuronide; formaldehyde; 5-Fluorocytosine; Fe2+; Fe3+; Ferrichrome; Folate; Formate; D-Fructose; D-Fructuronate; L-Fucose 1-phosphate; Fumarate; fluvastatin; fluvstatin-glucuronide; des-isopropyl-dihydro-fluvastatin-tetranor; des-isopropyl-dihydro-fluvastatin-tetranor-glucuronide; D-Glucose 6-phosphate; D-Galactose; D-Galactarate; D-Galactonate; galactitol; D-Galacturonate; D-Glucosamine; gamma-butyrobetaine; glycocholate; glucuronide-conjugate of 3-methoxy-acetaminophen; D-glucose; D-gluconate; D-glucarate(2-); D-glucuronate; L-glutamine; Galantamine; Galantamine Glucuronide; L-glutamate; Glycine; Glycyl-L-asparagine; Glycyl-L-aspartate; glycine betaine; Glycerol; Glycerol 3-phosphate; Gly-Cys; Glycyl-L-glutamine; Glycyl-L-glutamate; Glycylleucine; Glycyl-L-methionine; Glycylphenylalanine; Glycylproline; Glycyl-L-tyrosine; Gemfibrozil.
Boundary reactions, extracellular space, both ways: Gemfibrozil 1-O-Beta-Glucuronide; Gemfibrozil M1 (4-Ring Hydroxylated Metabolite); Gemfibrozil M2 (Benzyl Alcohol Metabolite); Gemfibrozil M3 (Benzoic Acid Metabolite); M3 Glucuronide; M2 Glucuronide; M1 Glucuronide; Guanosine; glucuronide-thiomethyl-acetaminophen conjugate; proton; Hydrogen; Water; Hexadecanoate (n-C16:0); hexanesulfonate; Hg2+; L-histidine; Hesperetin; Hesperetin 3,7-Diglucuronide; Hesperetin 3-O-Glucuronide (Aglycone Of Hesperidin); Hesperetin 3-O-Sulfate; Hesperetin 3-O-Glucuronide 7-Sulfate; Hesperetin 7-O-Glucuronide (Aglycone Of Hesperidin); Hesperetin 7-O-Sulfate; Hesperetin 7-O-Glucuronide 3-Sulfate; Hypoxanthine; ibuprofen-S; ibuprofen acyl glucuronide; L-Idonate; L-isoleucine; Indomethacin; Indomethacin Glucuronide; indole-3-acetate; Indole; Inosine; Indinavir; Indanyl Glucuronide M1; Isethionic acid; Isoniazid; Isosorbide 5-Mononitrate; Isosorbide 5-Mononitrate 2-Beta-D-Glucuronide; potassium; Ketoprofen (2-(3-Benzoylphenyl)Propionic Acid); Ketoprofen Glucuronide; D-lactate; L-lactate; Lactulose; Lactose; L-leucine; Losartan-E3174/ losartan-M6; Losartan; Losartan-N1-glucuronide; Losartan-M4 (glucuronide derivative); Losartan-N2-glucuronide / Losartan-M7; L-lysine; L-malate; Maltose; Maltohexaose; maltotriose; D-Mannose; D-Mannose 6-phosphate; mannotriose (beta-1,4); Midazolam; Midazolam Glucuronide; Midazolam-Glucuronide; Melibiose; methanol; D-Methionine; L-methionine; L-methionyl-L-alanine; L-methionine-R-sulfoxide; L-Methionine Sulfoxide; magnesium; Misonidazole; Misonidazole Glucuronide; Mn2+; D-Mannitol; 3-(n-Morpholino)Propanesulfonic Acid; Menaquinone 7; Menaquinone 8; Morphine; Morphine 3-Glucuronide; Morphine 6-Glucuronide; methanesulfonate; Metronidazole; Metronidazole Beta-D-Glucuronide; Sodium; Nicotinate; Nicotinamide; Nitrosochloramphenicol; Ammonium; NMN; Nitrite; Nitrate; Nisoldipine (M5); Nisoldipine (M5) Glucuronide; Norverapamil; Norverapamil Glucuronide; Nitrazepam, Benzalin, Neozepam; O2; octadecanoate (n-C18:0); O-Desmethylepigalantamine; O-Desmethylepigalantamine Glucuronide; O-Desmethylgalantamine; O-Desmethylgalantamine Glucuronide; Etravarine Monohydroxylated (M1, M2, M3); Etravarine Monohydroxylated Glucuronide (M7); P-Hydroxyphenobarbital; Phenobarbital O-Glucuronide; Ornithine; oxalate(2-); phenylacetate; Lead; p-Cresol; L-phenylalanine; Protoheme; p-hydroxyphenylpropionic acid; 3-(3-Hydroxyphenyl)Propionate Glucuronide; Phenacetin Glucuronide; hydrogenphosphate; Pimelate; (R)-Pantothenate; Propionate; Diphosphate; Phenylpropanoate; L-proline; Probenecid; Probenecid Acyl Beta-D-Glucuronide; Prontosil; Prontosil Glucuronide; Propranolol; Propranolol Glucuronide; Paroxetine Mi; Paroxetine Mii; Paroxetine Mii Glucuronide; Paroxetine Mi Glucuronide; Putrescine; pitavastatin; pitavastatin-glucuronide; pravastatin; pravastatin glucuronide; Pyridoxamine; Pyridoxal; Pyridoxine; R406; Lactam N-Glucuronide Of R406; R529; Glucuronide R529; R788 (Fostamatinib); Regorafenib; regorafenib-N-ß-glucuronide.
Boundary reactions, extracellular space, both ways: Repaglinide; Repaglinide Acyl-Beta-D-Glucuronide; D-ribose; Riboflavin; SKF 104557 (N-Despropyl Ropinirole); SKF 104557 Carbamyl Glucuronide; SKF 96990; SKF 96990 Glucuronide; Hydroxy Ropinirole; SKF 89124 Glucuronide; rosuvastatin; rosuvastatin-glucuronide; Salicin; Sb-611855 (Intermediate Of M3); Sb_Y (Intermediate Of M4); D-glucitol; SCH 488128; SCH 57871; SCH 57871 Glucuronide; selenate; selenite; D-serine; L-serine; Nw 1689 (N-Dealkylated Safinamide); Nw 1689 Acyl Glucuronide; Sulfathiazole; Sulfathiazole Glucuronide; Siroheme; simvastatin-acyl-glucuronide; 2-Sulfamoylacetylphenol; 2-Sulfamoylacetylphenol Glucuronide; simvastatin dihydroxy acid form; SN-38; SN38 glucuronide; sulfate; Spermidine; Sulfinpyrazone; Sulfinpyrazone Glucuronide; Sulfinpyrazone Sulfone; Sulfinpyrazone Sulfone Glucuronide; Sitagliptin; Sitagliptin M3 (Ether Glucuronide Conjugate Of A Hydroxylated Derivative); Sitagliptin M4 (N-Carbomyl Glucuronide Conjugate); Succinate; Sucrose; sulfoacetate; D-Tagaturonate; N-(2-Methyl-3-Chlorophenyl)-Anthranilic Acid; Taurine; taurocholate; taurochenodeoxycholate; Taurodeoxycholic acid; Troglitazone; Troglitazone Glucuronide; 5,6,7,8-Tetrahydrofolate; Thiamin; L-threonine; thiomethyl-sulphoxide-conjugate-acetaminophen; Thymidine; Tolfenamic Acid; Tolfenamic Acid 1A; Tolfenamic Acid 1B; Tolfenamic Acid 1X; Tolfenamic Acid 2; Tolfenamic Acid 2A; Tolfenamic Acid 3; Tolfenamic Acid 4; N-(2-Hydroxymethyl-3-Chlorophenyl)-Anthranilic Acid; N-(2-Hydroxymethyl-3-Chloro-4-Hydroxyphenyl)-Anthranilic Acid; N-(2-Formyl-3-Chlorophenyl) Anthranilic Acid; N-(2-Methyl-3- Chloro-4-Hydroxyphenyl)-Anthranilic Acid; Tolfenamic Acid M4A; N-(2-Methyl-3-Chloro-5-Hydroxyphenyl)-Anthranilic Acid; Tolfenamic Acid M5A; Tolfenamic Acid M5B; N-(2-Carboxy-3-Chlorophenyl)-Anthranilic Acid; N-(2-Methyl-3-Chloro-4-Metoxyphenyl)-Anthranilic Acid; Telmisartan; Telmisartan Glucuronide; trimethylamine; thiomethyl-conjugate-acetaminophen; Trimethylamine N-oxide; Tolcapone; Tolcapone N-Acetyl Amino Metabolite; Tolcapone N-Acetyl Amino Glucuronide; Tolcapone Amine Derivative; Tolcapone Amine Glucuronide; Tolcapone 3-Beta-D-Glucuronide; Tempol 1-O-Glucuronide And 4-O-Glucoside; Tempol 4-O-Glucoside; Tempol 4-O-Glucuronide; Tempol Hydroxylamine; Trehalose; L-tryptophan; thiomethyl-sulphoxide-acetaminophen-glucuronide; thiosulfate(2-); tetradecanoate (n-C14:0); L-tyrosine; uracil; Uridine; L-valine; Xanthine; aldehydo-D-xylose; Zinc.

Subsystem: Exchange/demand reaction